Cardiolipin Biosynthesis CL(a-13:0/a-25:0/i-13:0/i-15:0) (SMP0045069, PW045973)

Organism: Homo sapiens
Category: Disease

Summary:
Cardiolipin (CL) is an important component of the inner mitochondrial membrane where it constitutes about 20% of the total lipid composition. It is essential for the optimal function of numerous enzymes that are involved in mitochondrial energy metabolism. (Wikipedia) Cardiolipin biosynthesis occurs mainly in the mitochondria, but there also exists an alternative synthesis route for CDP-diacylglycerol that takes place in the endoplasmic reticulum. This second route may supplement this pathway. All membrane-localized enzymes are coloured dark green in the image. First, dihydroxyacetone phosphate (or glycerone phosphate) from glycolysis is used by the cytosolic enzyme glycerol-3-phosphate dehydrogenase [NAD(+)] to synthesize sn-glycerol 3-phosphate. Second, the mitochondrial outer membrane enzyme glycerol-3-phosphate acyltransferase esterifies an acyl-group to the sn-1 position of sn-glycerol 3-phosphate to form 1-acyl-sn-glycerol 3-phosphate (lysophosphatidic acid or LPA). Third, the enzyme 1-acyl-sn-glycerol-3-phosphate acyltransferase converts LPA into phosphatidic acid (PA or 1,2-diacyl-sn-glycerol 3-phosphate) by esterifying an acyl-group to the sn-2 position of the glycerol backbone. PA is then transferred to the inner mitochondrial membrane to continue cardiolipin synthesis. Fourth, magnesium-dependent phosphatidate cytidylyltransferase catalyzes the conversion of PA into CDP-diacylglycerol. Fifth, CDP-diacylglycerol--glycerol-3-phosphate 3-phosphatidyltransferase synthesizes phosphatidylglycerophosphate (PGP). Sixth, phosphatidylglycerophosphatase and protein-tyrosine phosphatase dephosphorylates PGP to form phosphatidylglycerol (PG). Last, cardiolipin synthase catalyzes the synthesis of cardiolipin by transferring a phosphatidyl group from a second CDP-diacylglycerol to PG. It requires a divalent metal cation cofactor. Newly synthesized cardiolipins undergo remodeling, a process carried out by the enzyme tafazzin. A mutated tafazzin gene disrupts this post-synthetic remodeling and causes Barth syndrome (BTHS), an X-linked human disease (PMID: 16973164). BTHS patients seem to lack acyl specificity and consequently, many potential cardiolipin species can exist (PMID: 16226238).

Reactions:
1. NADH + Dihydroxyacetone phosphate + Hydrogen Ion => NAD + Glycerol 3-phosphate; catalysed by Glycerol-3-phosphate dehydrogenase [NAD(+)], cytoplasmic (GPD1)
2. Anteisotridecanoyl-CoA + Glycerol 3-phosphate => Coenzyme A + LPA(a-13:0/0:0); catalysed by Glycerol-3-phosphate acyltransferase 1, mitochondrial (GPAM)
3. Anteisopentacosanoyl-CoA + LPA(a-13:0/0:0) => Coenzyme A + PA(a-13:0/a-25:0); catalysed by 1-acyl-sn-glycerol-3-phosphate acyltransferase epsilon (AGPAT5)
4. Cytidine triphosphate + PA(a-13:0/a-25:0) => CDP-DG(a-13:0/a-25:0) + Pyrophosphate; catalysed by Phosphatidate cytidylyltransferase 2 (CDS2); EC 2.7.7.41
5. CDP-DG(a-13:0/a-25:0) + Glycerol 3-phosphate => PGP(a-13:0/a-25:0) + Cytidine monophosphate; catalysed by CDP-diacylglycerol--glycerol-3-phosphate 3-phosphatidyltransferase, mitochondrial (PGS1); EC 2.7.8.5
6. PGP(a-13:0/a-25:0) + Water => PG(a-13:0/a-25:0) + Phosphate; catalysed by Phosphatidylglycerophosphatase and protein-tyrosine phosphatase 1 (PTPMT1)
7. PG(a-13:0/a-25:0) + CDP-DG(i-13:0/i-15:0) => Cytidine monophosphate + CL(a-13:0/a-25:0/i-13:0/i-15:0); catalysed by Cardiolipin synthase (CRLS1)

Linked pathways:
Glycolysis via Dihydroxyacetone phosphate

Proteins:
Phosphatidate cytidylyltransferase 2 (CDS2, O95674); Cardiolipin synthase (CRLS1, Q9UJA2); CDP-diacylglycerol--glycerol-3-phosphate 3-phosphatidyltransferase, mitochondrial (PGS1, Q32NB8); Glycerol-3-phosphate acyltransferase 1, mitochondrial (GPAM, Q9HCL2); Glycerol-3-phosphate dehydrogenase [NAD(+)], cytoplasmic (GPD1, P21695); Phosphatidylglycerophosphatase and protein-tyrosine phosphatase 1 (PTPMT1, Q8WUK0); 1-acyl-sn-glycerol-3-phosphate acyltransferase epsilon (AGPAT5, Q9NUQ2)

Metabolites:
Anteisopentacosanoyl-CoA; Anteisotridecanoyl-CoA; CDP-DG(a-13:0/a-25:0); CDP-DG(i-13:0/i-15:0); CL(a-13:0/a-25:0/i-13:0/i-15:0); Coenzyme A; Cytidine monophosphate; Cytidine triphosphate; Dihydroxyacetone phosphate; Glycerol 3-phosphate; Hydrogen Ion; LPA(a-13:0/0:0); NAD; NADH; PA(a-13:0/a-25:0); PG(a-13:0/a-25:0); PGP(a-13:0/a-25:0); Phosphate; Pyrophosphate; Water

References:
PMID 16678169, PMID 21173190, PMID 22409430, PMID 18238778, PMID 16460752, PMID 24549054, PMID 7772607, PMID 14702039, PMID 17974005